One subsystem of Veillonella sp. 6_1_27 (cgj-tang/MAMBO_MCMC_run), a genome-scale metabolic model of Veillonella sp.: 4 reactions and 1 gene.
The model file names no subsystems; reactions are grouped by the subsystem or pathway that their identifiers have in BiGG, VMH, KEGG or MetaCyc, so a group may be only a fragment of its pathway.

reaction | equation | compartment | EC | gene rule | PMID
L,L-diaminopimelate aminotransferase | LL-2,6-Diaminoheptanedioate + 2-Oxoglutarate <-> L-glutamate(1-) + Water + proton + 2,3,4,5-Tetrahydrodipicolinate | cytosol | 2.6.1.83 | 450749.3.peg.1471 | -
2-Aminoadipate 6-semialdehyde | L-allysine -> Water + proton + 1-piperideine-6-carboxylate | cytosol | 1.4.1.18 | - | -
6-Amino-2-oxohexanoate cyclation | 6-amino-2-oxohexanoic acid <-> 1-piperideine-2-carboxylate + Water | cytosol | - | - | -
L-2-Amino-6-oxopimelate conversion to 2,3,4,5-Tetrahydrodipicolinate (spontaneous) | L-2-Amino-6-oxopimelate -> Water + proton + 2,3,4,5-Tetrahydrodipicolinate | cytosol | - | - | -

Subsystem: Lysine metabolism